bin60.mdl (vicru93/Community-scale-metabolic-modelling-in-AD): Streptomycin biosynthesis
Organism: an organism or community that the file does not name
5 reactions and 16 genes.
The model file names no subsystems; reactions are grouped by the subsystem or pathway that their identifiers have in BiGG, VMH, KEGG or MetaCyc, so a group may be only a fragment of its pathway.

reaction | equation | compartment | EC | gene rule | PMID
rxn01675_c0: dTTP:alpha-D-glucose-1-phosphate thymidylyltransferase | Glucose-1-phosphate + TTP → PPi + dTDPglucose | cytosol | 2.7.7.24 | bin60.fa_assembly.RAST.CDS.2791_mRNA and bin60.fa_assembly.RAST.CDS.2791 and bin60.fa_assembly.RAST.CDS.4278 and bin60.fa_assembly.RAST.CDS.4278_mRNA | -
rxn01997_c0: dTDPglucose 4,6-hydro-lyase | dTDPglucose → H2O + dTDP-4-oxo-6-deoxy-D-glucose | cytosol | 4.2.1.46 | bin60.fa_assembly.RAST.CDS.523 and bin60.fa_assembly.RAST.CDS.604 and bin60.fa_assembly.RAST.CDS.523_mRNA and bin60.fa_assembly.RAST.CDS.2157_mRNA and bin60.fa_assembly.RAST.CDS.604_mRNA and bin60.fa_assembly.RAST.CDS.2157 | -
rxn02000_c0: dTDP-4-dehydro-6-deoxy-D-glucose 3,5-epimerase | dTDP-4-oxo-6-deoxy-D-glucose ⇌ dTDP-4-oxo-L-rhamnose | cytosol | 5.1.3.13 | bin60.fa_assembly.RAST.CDS.2162_mRNA and bin60.fa_assembly.RAST.CDS.2162 | -
rxn02003_c0: dTDP-6-deoxy-L-mannose:NADP+ 4-oxidoreductase | NADP + dTDP-rhamnose ⇌ NADPH + H+ + dTDP-4-oxo-L-rhamnose | cytosol | 1.1.1.133 | bin60.fa_assembly.RAST.CDS.2790 and bin60.fa_assembly.RAST.CDS.2790_mRNA | -
rxn00883_c0: 1D-myo-Inositol 3-phosphate phosphohydrolase | H2O + Inositol 3-phosphate → Phosphate + L-Inositol | cytosol | 3.1.3.25 | bin60.fa_assembly.RAST.CDS.2222 and bin60.fa_assembly.RAST.CDS.2222_mRNA | -